One subsystem of AGORA 1.03 Aeromonas hydrophila subsp. hydrophila ATCC 7966, a genome-scale metabolic model of Aeromonas hydrophila subsp. hydrophila ATCC 7966: 18 reactions and 7 genes.

- L-alanyl-L-aspartate + H2O <=> L-alanine + L-aspartate(1-) in the cytosol. Hydrolysis of L-alanyl-L-aspartate, encoded by g.26547.CDS.1095 or g.26547.CDS.3207 or g.26547.CDS.2894 or g.26547.CDS.3078 or (g.26547.CDS.1675 or g.26547.CDS.1557) or g.26547.CDS.1682.
- L-alanyl-L-glutamine + H2O <=> L-alanine + L-glutamine in the cytosol. Hydrolysis of L-alanyl-L-glutamine, encoded by g.26547.CDS.1095 or g.26547.CDS.3207 or g.26547.CDS.2894 or g.26547.CDS.3078 or (g.26547.CDS.1675 or g.26547.CDS.1557) or g.26547.CDS.1682.
- L-alanyl-L-glutamate + H2O <=> L-alanine + L-glutamate(1-) in the cytosol. Hydrolysis of L-alanyl-L-glutamate, encoded by g.26547.CDS.1095 or g.26547.CDS.3207 or g.26547.CDS.2894 or g.26547.CDS.3078 or (g.26547.CDS.1557 or g.26547.CDS.1675) or g.26547.CDS.1682.
- L-alanylglycine + H2O <=> L-alanine + Glycine in the cytosol. Hydrolysis of L-alanylglycine, encoded by g.26547.CDS.1095 or g.26547.CDS.3207 or g.26547.CDS.2894 or g.26547.CDS.3078 or (g.26547.CDS.1557 or g.26547.CDS.1675) or g.26547.CDS.1682.
- L-alanyl-L-histidine + H2O <=> L-alanine + L-histidine in the cytosol. Hydrolysis of L-alanyl-L-histidine, encoded by g.26547.CDS.1095 or g.26547.CDS.3207 or g.26547.CDS.2894 or g.26547.CDS.3078 or (g.26547.CDS.1557 or g.26547.CDS.1675) or g.26547.CDS.1682.
- L-alanyl-L-leucine + H2O <=> L-alanine + L-leucine in the cytosol. Hydrolysis of L-alanyl-L-leucine, encoded by g.26547.CDS.1095 or g.26547.CDS.3207 or g.26547.CDS.2894 or g.26547.CDS.3078 or (g.26547.CDS.1557 or g.26547.CDS.1675) or g.26547.CDS.1682.
- L-alanyl-L-threonine + H2O <=> L-alanine + L-threonine in the cytosol. Hydrolysis of L-alanyl-L-threonine, encoded by g.26547.CDS.1095 or g.26547.CDS.3207 or g.26547.CDS.2894 or g.26547.CDS.3078 or (g.26547.CDS.1675 or g.26547.CDS.1557) or g.26547.CDS.1682.
- H2O + L-methionyl-L-alanine <=> L-alanine + L-methionine in the cytosol. Hydrolysis of L-methionyl-L-alanine, encoded by g.26547.CDS.1095 or g.26547.CDS.3207 or g.26547.CDS.2894 or g.26547.CDS.3078 or (g.26547.CDS.1675 or g.26547.CDS.1557) or g.26547.CDS.1682.
- Glycyl-L-methionine + H2O <=> Glycine + L-methionine in the cytosol. Hydrolysis of Glycyl-L-methionine, encoded by g.26547.CDS.1095 or g.26547.CDS.3207 or g.26547.CDS.2894 or g.26547.CDS.3078 or (g.26547.CDS.1557 or g.26547.CDS.1675) or g.26547.CDS.1682.
- Glycyl-L-asparagine + H2O <=> L-asparagine + Glycine in the cytosol. Hydrolysis of Glycyl-L-asparagine, encoded by g.26547.CDS.1095 or g.26547.CDS.3207 or g.26547.CDS.2894 or g.26547.CDS.3078 or (g.26547.CDS.1675 or g.26547.CDS.1557) or g.26547.CDS.1682.
- Glycyl-L-aspartate + H2O <=> L-aspartate(1-) + Glycine in the cytosol. Hydrolysis of Glycyl-L-aspartate, encoded by g.26547.CDS.1095 or g.26547.CDS.3207 or g.26547.CDS.2894 or g.26547.CDS.3078 or (g.26547.CDS.1675 or g.26547.CDS.1557) or g.26547.CDS.1682.
- Glycyl-L-glutamine + H2O <=> L-glutamine + Glycine in the cytosol. Hydrolysis of Glycyl-L-glutamine, encoded by g.26547.CDS.1095 or g.26547.CDS.3207 or g.26547.CDS.2894 or g.26547.CDS.3078 or (g.26547.CDS.1557 or g.26547.CDS.1675) or g.26547.CDS.1682.
- Glycyl-L-glutamate + H2O <=> L-glutamate(1-) + Glycine in the cytosol. Hydrolysis of Glycyl-L-glutamate, encoded by g.26547.CDS.1095 or g.26547.CDS.3207 or g.26547.CDS.2894 or g.26547.CDS.3078 or (g.26547.CDS.1675 or g.26547.CDS.1557) or g.26547.CDS.1682.
- Glycylleucine + H2O <=> Glycine + L-leucine in the cytosol. Hydrolysis of Glycylleucine (EC 3.4.11.2), encoded by g.26547.CDS.1095 or g.26547.CDS.3207 or g.26547.CDS.2894 or g.26547.CDS.3078 or (g.26547.CDS.1675 or g.26547.CDS.1557) or g.26547.CDS.1682.
- Glycylphenylalanine + H2O <=> Glycine + L-phenylalanine in the cytosol. Hydrolysis of Glycylphenylalanine (EC 3.4.11.2, 3.4.13), encoded by g.26547.CDS.1095 or g.26547.CDS.3207 or g.26547.CDS.2894 or g.26547.CDS.3078 or (g.26547.CDS.1557 or g.26547.CDS.1675) or g.26547.CDS.1682.
- Glycylproline + H2O <=> Glycine + L-proline in the cytosol. Hydrolysis of Prolylglycine (EC 3.4.13.18), encoded by g.26547.CDS.1095 or g.26547.CDS.3207 or g.26547.CDS.2894 or g.26547.CDS.3078 or (g.26547.CDS.1675 or g.26547.CDS.1557) or g.26547.CDS.1682.
- Glycyl-L-tyrosine + H2O <=> Glycine + L-tyrosine in the cytosol. Hydrolysis of Glycyl-L-tyrosine, encoded by g.26547.CDS.1095 or g.26547.CDS.3207 or g.26547.CDS.2894 or g.26547.CDS.3078 or (g.26547.CDS.1675 or g.26547.CDS.1557) or g.26547.CDS.1682.
- Gly-Cys + H2O => L-cysteine + Glycine in the cytosol. Gly-Cys aminopeptidase, encoded by g.26547.CDS.1095 or g.26547.CDS.3207 or g.26547.CDS.2894 or g.26547.CDS.3078 or (g.26547.CDS.1557 or g.26547.CDS.1675) or g.26547.CDS.1682.

Subsystem: Peptide metabolism